One subsystem of model_modified (SysBioChalmers/EnzymeConstrained_humanModels), a genome-scale metabolic model of Homo sapiens: 59 reactions and 14 genes.

1. HMR_7335, EC 2.4.99.6
   CMP-N-acetylneuraminate + l2fn2m2masn -> CMP + H+ + keratan sulfate I biosynthesis, precursor 1  (Golgi apparatus)
   Genes: ST3GAL4 or ST3GAL3

2. HMR_7336
   keratan sulfate I biosynthesis, precursor 1 + UDP-N-acetylglucosamine -> H+ + keratan sulfate I biosynthesis, precursor 2 + UDP  (Golgi apparatus)
   Genes: B3GNT2 or B4GAT1 or QTGAL

3. HMR_7337
   keratan sulfate I biosynthesis, precursor 2 + UDP-galactose -> H+ + keratan sulfate I biosynthesis, precursor 3 + UDP  (Golgi apparatus)
   Genes: B4GALT1 or B4GALT2 or B4GALT5 or B4GALT3

4. HMR_7338
   keratan sulfate I biosynthesis, precursor 3 + UDP-N-acetylglucosamine -> H+ + keratan sulfate I biosynthesis, precursor 4 + UDP  (Golgi apparatus)
   Genes: B3GNT2 or B4GAT1 or QTGAL

5. HMR_7339, EC 2.8.2.-
   keratan sulfate I biosynthesis, precursor 4 + PAPS -> H+ + keratan sulfate I biosynthesis, precursor 5 + PAP  (Golgi apparatus)
   Genes: CHST2

6. HMR_7340
   keratan sulfate I biosynthesis, precursor 5 + UDP-galactose -> H+ + keratan sulfate I biosynthesis, precursor 6 + UDP  (Golgi apparatus)
   Genes: B4GALT1 or B4GALT2 or B4GALT5 or B4GALT3

7. HMR_7341
   keratan sulfate I biosynthesis, precursor 6 + UDP-N-acetylglucosamine -> H+ + keratan sulfate I biosynthesis, precursor 7 + UDP  (Golgi apparatus)
   Genes: B3GNT2 or B4GAT1 or QTGAL

8. HMR_7342, EC 2.8.2.-
   keratan sulfate I biosynthesis, precursor 7 + PAPS -> H+ + keratan sulfate I biosynthesis, precursor 8 + PAP  (Golgi apparatus)
   Genes: CHST2

9. HMR_7343
   keratan sulfate I biosynthesis, precursor 8 + UDP-galactose -> H+ + keratan sulfate I biosynthesis, precursor 9 + UDP  (Golgi apparatus)
   Genes: B4GALT1 or B4GALT2 or B4GALT5 or B4GALT3

10. HMR_7344
   keratan sulfate I biosynthesis, precursor 9 + UDP-N-acetylglucosamine -> H+ + keratan sulfate I biosynthesis, precursor 10 + UDP  (Golgi apparatus)
   Genes: B3GNT2 or B4GAT1 or QTGAL

11. HMR_7345, EC 2.8.2.-
   keratan sulfate I biosynthesis, precursor 10 + PAPS -> H+ + keratan sulfate I biosynthesis, precursor 11 + PAP  (Golgi apparatus)
   Genes: CHST2

12. HMR_7346
   keratan sulfate I biosynthesis, precursor 11 + UDP-galactose -> H+ + keratan sulfate I biosynthesis, precursor 12 + UDP  (Golgi apparatus)
   Genes: B4GALT1 or B4GALT2 or B4GALT5 or B4GALT3

13. HMR_7347
   keratan sulfate I biosynthesis, precursor 12 + UDP-N-acetylglucosamine -> H+ + keratan sulfate I biosynthesis, precursor 13 + UDP  (Golgi apparatus)
   Genes: B3GNT2 or B4GAT1 or QTGAL

14. HMR_7348, EC 2.8.2.-
   keratan sulfate I biosynthesis, precursor 13 + PAPS -> H+ + keratan sulfate I biosynthesis, precursor 14 + PAP  (Golgi apparatus)
   Genes: CHST2

15. HMR_7349
   keratan sulfate I biosynthesis, precursor 14 + UDP-galactose -> H+ + keratan sulfate I biosynthesis, precursor 15 + UDP  (Golgi apparatus)
   Genes: B4GALT1 or B4GALT2 or B4GALT5 or B4GALT3

16. HMR_7350
   keratan sulfate I biosynthesis, precursor 15 + UDP-N-acetylglucosamine -> H+ + keratan sulfate I biosynthesis, precursor 16 + UDP  (Golgi apparatus)
   Genes: B3GNT2 or B4GAT1 or QTGAL

17. HMR_7351, EC 2.8.2.-
   keratan sulfate I biosynthesis, precursor 16 + PAPS -> H+ + keratan sulfate I biosynthesis, precursor 17 + PAP  (Golgi apparatus)
   Genes: CHST2

18. HMR_7352
   keratan sulfate I biosynthesis, precursor 17 + UDP-galactose -> H+ + keratan sulfate I biosynthesis, precursor 18 + UDP  (Golgi apparatus)
   Genes: B4GALT1 or B4GALT2 or B4GALT5 or B4GALT3

19. HMR_7353
   keratan sulfate I biosynthesis, precursor 18 + UDP-N-acetylglucosamine -> H+ + keratan sulfate I biosynthesis, precursor 19 + UDP  (Golgi apparatus)
   Genes: B3GNT2 or B4GAT1 or QTGAL

20. HMR_7354, EC 2.8.2.-
   keratan sulfate I biosynthesis, precursor 19 + PAPS -> H+ + keratan sulfate I biosynthesis, precursor 20 + PAP  (Golgi apparatus)
   Genes: CHST2

21. HMR_7355
   keratan sulfate I biosynthesis, precursor 20 + UDP-galactose -> H+ + keratan sulfate I biosynthesis, precursor 21 + UDP  (Golgi apparatus)
   Genes: B4GALT1 or B4GALT2 or B4GALT5 or B4GALT3

22. HMR_7356
   keratan sulfate I biosynthesis, precursor 21 + UDP-N-acetylglucosamine -> H+ + keratan sulfate I biosynthesis, precursor 22 + UDP  (Golgi apparatus)
   Genes: B3GNT2 or B4GAT1 or QTGAL

23. HMR_7357, EC 2.8.2.-
   keratan sulfate I biosynthesis, precursor 22 + PAPS -> H+ + keratan sulfate I biosynthesis, precursor 23 + PAP  (Golgi apparatus)
   Genes: CHST2

24. HMR_7358
   keratan sulfate I biosynthesis, precursor 23 + UDP-galactose -> H+ + keratan sulfate I biosynthesis, precursor 24 + UDP  (Golgi apparatus)
   Genes: B4GALT1 or B4GALT2 or B4GALT5 or B4GALT3

25. HMR_7359
   keratan sulfate I biosynthesis, precursor 24 + UDP-N-acetylglucosamine -> H+ + keratan sulfate I biosynthesis, precursor 25 + UDP  (Golgi apparatus)
   Genes: B3GNT2 or B4GAT1 or QTGAL

26. HMR_7360, EC 2.8.2.-
   keratan sulfate I biosynthesis, precursor 25 + PAPS -> H+ + keratan sulfate I biosynthesis, precursor 26 + PAP  (Golgi apparatus)
   Genes: CHST2

27. HMR_7361
   keratan sulfate I biosynthesis, precursor 26 + UDP-galactose -> H+ + keratan sulfate I biosynthesis, precursor 27 + UDP  (Golgi apparatus)
   Genes: B4GALT1 or B4GALT2 or B4GALT5 or B4GALT3

28. HMR_7362
   keratan sulfate I biosynthesis, precursor 27 + UDP-N-acetylglucosamine -> H+ + keratan sulfate I biosynthesis, precursor 28 + UDP  (Golgi apparatus)
   Genes: B3GNT2 or B4GAT1 or QTGAL

29. HMR_7363, EC 2.8.2.-
   keratan sulfate I biosynthesis, precursor 28 + PAPS -> H+ + keratan sulfate I biosynthesis, precursor 29 + PAP  (Golgi apparatus)
   Genes: CHST2

30. HMR_7364
   keratan sulfate I biosynthesis, precursor 29 + UDP-galactose -> H+ + keratan sulfate I biosynthesis, precursor 30 + UDP  (Golgi apparatus)
   Genes: B4GALT1 or B4GALT2 or B4GALT5 or B4GALT3

31. HMR_7365
   keratan sulfate I biosynthesis, precursor 30 + UDP-N-acetylglucosamine -> H+ + keratan sulfate I biosynthesis, precursor 31 + UDP  (Golgi apparatus)
   Genes: B3GNT2 or B4GAT1 or QTGAL

32. HMR_7366, EC 2.8.2.-
   keratan sulfate I biosynthesis, precursor 31 + PAPS -> H+ + keratan sulfate I biosynthesis, precursor 32 + PAP  (Golgi apparatus)
   Genes: CHST2

33. HMR_7367
   keratan sulfate I biosynthesis, precursor 32 + UDP-galactose -> H+ + keratan sulfate I biosynthesis, precursor 33 + UDP  (Golgi apparatus)
   Genes: B4GALT1 or B4GALT2 or B4GALT5 or B4GALT3

34. HMR_7368
   keratan sulfate I biosynthesis, precursor 33 + UDP-N-acetylglucosamine -> H+ + keratan sulfate I biosynthesis, precursor 34 + UDP  (Golgi apparatus)
   Genes: B3GNT2 or B4GAT1 or QTGAL

35. HMR_7369, EC 2.8.2.-
   keratan sulfate I biosynthesis, precursor 34 + PAPS -> H+ + keratan sulfate I biosynthesis, precursor 35 + PAP  (Golgi apparatus)
   Genes: CHST2

36. HMR_7370
   keratan sulfate I biosynthesis, precursor 35 + UDP-galactose -> H+ + keratan sulfate I biosynthesis, precursor 36 + UDP  (Golgi apparatus)
   Genes: B4GALT1 or B4GALT2 or B4GALT5 or B4GALT3

37. HMR_7371, EC 2.8.2.17, 2.8.2.21
   keratan sulfate I biosynthesis, precursor 36 + PAPS -> H+ + keratan sulfate I + PAP  (Golgi apparatus)
   Genes: CHST3 or CHST7

38. HMR_7442, EC 2.4.99.4
   CMP-N-acetylneuraminate + core 2 -> CMP + H+ + keratan sulfate II biosynthesis, precursor 1  (Golgi apparatus)
   Genes: ST3GAL1 or ST3GAL4 or ST3GAL2

39. HMR_7443
   keratan sulfate II biosynthesis, precursor 1 + UDP-galactose -> H+ + keratan sulfate II biosynthesis, precursor 2 + UDP  (Golgi apparatus)
   Genes: B4GALT1 or B4GALT2 or B4GALT5 or B4GALT3

40. HMR_7444
   keratan sulfate II biosynthesis, precursor 2 + UDP-N-acetylglucosamine -> H+ + keratan sulfate II biosynthesis, precursor 3 + UDP  (Golgi apparatus)
   Genes: B3GNT2 or B4GAT1 or QTGAL

41. HMR_7445
   keratan sulfate II biosynthesis, precursor 3 + UDP-galactose -> H+ + keratan sulfate II biosynthesis, precursor 4 + UDP  (Golgi apparatus)
   Genes: B4GALT1 or B4GALT2 or B4GALT5 or B4GALT3

42. HMR_7446
   keratan sulfate II biosynthesis, precursor 4 + UDP-N-acetylglucosamine -> H+ + keratan sulfate II biosynthesis, precursor 5 + UDP  (Golgi apparatus)
   Genes: B3GNT2 or B4GAT1 or QTGAL

43. HMR_7447, EC 2.8.2.-
   keratan sulfate II biosynthesis, precursor 5 + PAPS -> H+ + keratan sulfate II biosynthesis, precursor 6 + PAP  (Golgi apparatus)
   Genes: CHST2

44. HMR_7448
   keratan sulfate II biosynthesis, precursor 6 + UDP-galactose -> H+ + keratan sulfate II biosynthesis, precursor 7 + UDP  (Golgi apparatus)
   Genes: B4GALT1 or B4GALT2 or B4GALT5 or B4GALT3

45. HMR_7449
   keratan sulfate II biosynthesis, precursor 7 + UDP-N-acetylglucosamine -> H+ + keratan sulfate II biosynthesis, precursor 8 + UDP  (Golgi apparatus)
   Genes: B3GNT2 or B4GAT1 or QTGAL

46. HMR_7450, EC 2.8.2.-
   keratan sulfate II biosynthesis, precursor 8 + PAPS -> H+ + keratan sulfate II biosynthesis, precursor 9 + PAP  (Golgi apparatus)
   Genes: CHST2

47. HMR_7451
   keratan sulfate II biosynthesis, precursor 9 + UDP-galactose -> H+ + keratan sulfate II biosynthesis, precursor 10 + UDP  (Golgi apparatus)
   Genes: B4GALT1 or B4GALT2 or B4GALT5 or B4GALT3

48. HMR_7452, EC 2.8.2.17, 2.8.2.21
   keratan sulfate II biosynthesis, precursor 10 + PAPS -> H+ + keratan sulfate II (core 2-linked) + PAP  (Golgi apparatus)
   Genes: CHST3 or CHST7

49. HMR_7471
   core 4 + 2 UDP-galactose -> 2 H+ + keratan sulfate II (core 4-linked), biosynthesis, precursor 1 + 2 UDP  (Golgi apparatus)
   Genes: B4GALT1 or B4GALT2 or B4GALT5 or B4GALT3

50. HMR_7472, EC 2.4.99.4
   CMP-N-acetylneuraminate + keratan sulfate II (core 4-linked), biosynthesis, precursor 1 -> CMP + H+ + keratan sulfate II (core 4-linked), biosynthesis, precursor 2  (Golgi apparatus)
   Genes: ST3GAL1 or ST3GAL4 or ST3GAL2

51. HMR_7473
   keratan sulfate II (core 4-linked), biosynthesis, precursor 2 + UDP-N-acetylglucosamine -> H+ + keratan sulfate II (core 4-linked), biosynthesis, precursor 3 + UDP  (Golgi apparatus)
   Genes: B3GNT2 or B4GAT1 or QTGAL

52. HMR_7474
   keratan sulfate II (core 4-linked), biosynthesis, precursor 3 + UDP-galactose -> H+ + keratan sulfate II (core 4-linked), biosynthesis, precursor 4 + UDP  (Golgi apparatus)
   Genes: B4GALT1 or B4GALT2 or B4GALT5 or B4GALT3

53. HMR_7475
   keratan sulfate II (core 4-linked), biosynthesis, precursor 4 + UDP-N-acetylglucosamine -> H+ + keratan sulfate II (core 4-linked), biosynthesis, precursor 5 + UDP  (Golgi apparatus)
   Genes: B3GNT2 or B4GAT1 or QTGAL

54. HMR_7476, EC 2.8.2.-
   keratan sulfate II (core 4-linked), biosynthesis, precursor 5 + PAPS -> H+ + keratan sulfate II (core 4-linked), biosynthesis, precursor 6 + PAP  (Golgi apparatus)
   Genes: CHST2

55. HMR_7477
   keratan sulfate II (core 4-linked), biosynthesis, precursor 6 + UDP-galactose -> H+ + keratan sulfate II (core 4-linked), biosynthesis, precursor 7 + UDP  (Golgi apparatus)
   Genes: B4GALT1 or B4GALT2 or B4GALT5 or B4GALT3

56. HMR_7478
   keratan sulfate II (core 4-linked), biosynthesis, precursor 7 + UDP-N-acetylglucosamine -> H+ + keratan sulfate II (core 4-linked), biosynthesis, precursor 8 + UDP  (Golgi apparatus)
   Genes: B3GNT2 or B4GAT1 or QTGAL

57. HMR_7479, EC 2.8.2.-
   keratan sulfate II (core 4-linked), biosynthesis, precursor 8 + PAPS -> H+ + keratan sulfate II (core 4-linked), biosynthesis, precursor 9 + PAP  (Golgi apparatus)
   Genes: CHST2

58. HMR_7480
   keratan sulfate II (core 4-linked), biosynthesis, precursor 9 + UDP-galactose -> H+ + keratan sulfate II (core 4-linked), biosynthesis, precursor 10 + UDP  (Golgi apparatus)
   Genes: B4GALT1 or B4GALT2 or B4GALT5 or B4GALT3

59. HMR_7481, EC 2.8.2.17, 2.8.2.21
   keratan sulfate II (core 4-linked), biosynthesis, precursor 10 + PAPS -> H+ + keratan sulfate II (core 4-linked) + PAP  (Golgi apparatus)
   Genes: CHST3 or CHST7

Genes: ST3GAL4, ST3GAL3, B3GNT2, B4GAT1, QTGAL, B4GALT1, B4GALT2, B4GALT5, B4GALT3, CHST2, CHST3, CHST7, ST3GAL1, ST3GAL2

Subsystem: Keratan sulfate biosynthesis